AGORA2 Escherichia coli KTE154: Urea cycle
Organism: Escherichia coli KTE154
8 reactions and 20 genes.

- Acetyl-CoA + L-glutamate -> N-acetyl-L-glutamate(2-) + CoA + H+ in the cytosol. N-acetylglutamate synthase (EC 2.3.1.1), encoded by 1182728.3.830_1.peg.
- N(2)-acetyl-L-ornithine + H2O <-> Acetate + Ornithine in the cytosol. Acetylornithine deacetylase, reversible (EC 3.5.1.14, 3.5.1.16), encoded by 1182728.3.1402_8.peg or 1182728.3.3984_14.peg or 1182728.3.4453_10.peg or 1182728.3.672_14.peg.
- L-arginine + Glycine <-> guanidinoacetic acid + Ornithine in the cytosol. Glycine Amidinotransferase, Cytosolic (EC 2.1.4.1), encoded by A317_RS17535 or A317_RS02310 or A317_RS10405 or WP_000130189.1 or A317_RS13250.
- Carbamoyl phosphate + Ornithine <-> L-citrulline + H+ + phosphate in the cytosol. ornithine carbamoyltransferase (EC 2.1.3.3), encoded by 1182728.3.2403_21.peg.
- H+ + Ornithine -> CO2 + Putrescine in the cytosol. Ornithine Decarboxylase (EC 4.1.1.17), encoded by (WP_000839760.1 or A317_RS05055 or WP_000040192.1 or A317_RS16840) or (WP_001120711.1 or A317_RS04335).
- S-Adenosylmethioninamine + Putrescine -> 5-Methylthioadenosine + H+ + Spermidine in the cytosol. Spermidine Synthase (EC 2.5.1.16), encoded by A317_RS13820 or WP_001619108.1.
- 2-acetamido-5-oxopentanoate + NADP+ + phosphate <-> N-acetyl-L-gamma-glutamyl phosphate(3-) + H+ + NADPH in the cytosol. N-acetyl-g-glutamyl-phosphate reductase (EC 1.2.1.38), encoded by 1182728.3.2063.peg.
- L-Glutamate 5-semialdehyde -> 1-Pyrroline-5-carboxylate + H2O + H+ in the cytosol. L-Glutamate 5-Semialdehyde Dehydratase (Spontaneous), no gene assigned.